De Novo Triacylglycerol Biosynthesis TG(i-24:0/19:0/i-19:0) (SMP0042707, PW043611)

Organism: Homo sapiens
Category: Metabolic

Summary
A triglyceride (TG, triacylglycerol, TAG, or triacylglyceride) is an ester derived from glycerol and three fatty acids. Triglycerides are the main constituents of body fat in humans and other animals, as well as vegetable fat. They are also present in the blood to enable the bidirectional transference of adipose fat and blood glucose from the liver, and are a major component of human skin oils. (Wikipedia) De novo biosynthesis of triglycerides is also known as the phosphatidic acid pathway, and it is mainly associated with the liver and adipose tissue. All membrane-localized enzymes are coloured dark green in the image. First, dihydroxyacetone phosphate (or glycerone phosphate) from glycolysis is used by the cytosolic enzyme glycerol-3-phosphate dehydrogenase [NAD(+)] to synthesize sn-glycerol 3-phosphate. Second, the mitochondrial outer membrane enzyme glycerol-3-phosphate acyltransferase esterifies an acyl-group to the sn-1 position of sn-glycerol 3-phosphate to form 1-acyl-sn-glycerol 3-phosphate (lysophosphatidic acid or LPA). The next three steps are localized to the endoplasmic reticulum membrane. The enzyme 1-acyl-sn-glycerol-3-phosphate acyltransferase converts LPA into phosphatidic acid (1,2-diacyl-sn-glycerol 3-phosphate) by esterifying an acyl-group to the sn-2 position of the glycerol backbone. Next, magnesium-dependent phosphatidate phosphatase catalyzes the conversion of phosphatidic acid into diacylglycerol. Last, the enzyme diacylglycerol O-acyltransferase synthesizes triacylglycerol from diacylglycerol and a fatty acyl-CoA.

Steps
1. NADH + Dihydroxyacetone phosphate + Hydrogen Ion => NAD + Glycerol 3-phosphate; enzyme: Glycerol-3-phosphate dehydrogenase [NAD(+)], cytoplasmic (GPD1)
2. Isotetracosanoyl-CoA + Glycerol 3-phosphate => Coenzyme A + LPA(i-24:0/0:0); enzyme: Glycerol-3-phosphate acyltransferase 1, mitochondrial (GPAM)
3. Nonadecanoyl-CoA + LPA(i-24:0/0:0) => Coenzyme A + PA(i-24:0/19:0); enzyme: 1-acyl-sn-glycerol-3-phosphate acyltransferase alpha (AGPAT1)
4. Water + PA(i-24:0/19:0) => DG(i-24:0/19:0/0:0) + Phosphate; enzyme: Phosphatidate phosphatase LPIN1 (LPIN1)
5. DG(i-24:0/19:0/0:0) + Isononadecanoyl-CoA => Coenzyme A + TG(i-24:0/19:0/i-19:0); enzyme: Diacylglycerol O-acyltransferase 1 (DGAT1)

Linked pathways
Glycolysis via Dihydroxyacetone phosphate

Proteins
Glycerol-3-phosphate acyltransferase 1, mitochondrial (GPAM, Q9HCL2); Glycerol-3-phosphate dehydrogenase [NAD(+)], cytoplasmic (GPD1, P21695); 1-acyl-sn-glycerol-3-phosphate acyltransferase alpha (AGPAT1, Q99943); Diacylglycerol O-acyltransferase 1 (DGAT1, O75907); Phosphatidate phosphatase LPIN1 (LPIN1, Q14693)

Metabolites
Coenzyme A; DG(i-24:0/19:0/0:0); Dihydroxyacetone phosphate; Glycerol 3-phosphate; Hydrogen Ion; Isononadecanoyl-CoA; Isotetracosanoyl-CoA; LPA(i-24:0/0:0); NAD; NADH; Nonadecanoyl-CoA; PA(i-24:0/19:0); Phosphate; TG(i-24:0/19:0/i-19:0); Water

References
PMID 18238778, PMID 21873652, PMID 16214399, PMID 8944226, PMID 24549054, PMID 7772607, PMID 14702039, PMID 17974005